A KEGG organism pathway
Organism: Thioalkalivibrio nitratireducens (Prokaryotes > Bacteria > other Gammaproteobacteria > Thioalkalivibrio)
Projected from a reference pathway through KEGG orthologs, so not all of it need apply to this organism.

## Reaction sequence 1
Step 1: Sulfate => Adenylyl sulfate. ATP + Sulfate <=> Diphosphate + Adenylyl sulfate (R00529, EC 2.7.7.4). Catalysed by bifunctional enzyme CysN/CysC: nodQ_[H] (TVNIR_1295); sulfate adenylyltransferase: sat_[H] (TVNIR_3614).
Step 2: Adenylyl sulfate => Sulfite. AMP + Sulfite + FAD <=> Adenylyl sulfate + FADH2 (R08553, EC 1.8.99.2). Catalysed by adenylylsulfate reductase, subunit A: TVNIR_3611; adenylylsulfate reductase, subunit B: TVNIR_3612.
Step 3: Sulfite => Protein-trisulfide. Protein-trisulfide + NAD+ + 3 H2O <=> Protein dithiol + Sulfite + NADH + H+ (R00861, EC 1.8.1.22). Catalysed by dissimilatory sulfite reductase alpha subunit: TVNIR_0860, TVNIR_1766; dissimilatory sulfite reductase beta subunit: dsrB_[H] (TVNIR_0859), dsvB_[H] (TVNIR_1767); dissimilatory sulfite reductase flavoprotein subunit: TVNIR_0852.
Step 4: Protein-trisulfide => Hydrogen sulfide. Hydrogen sulfide + Protein dithiol + 2 p-Benzoquinone <=> Protein-trisulfide + 2 Hydroquinone (R13227, EC 1.8.5.10). Catalysed by [DsrC]-trisulfide reductase subunit M: hmeC_[H] (TVNIR_0854); [DsrC]-trisulfide reductase subunit K: hmeD_[H] (TVNIR_0853); [DsrC]-trisulfide reductase subunit J: TVNIR_0851; [DsrC]-trisulfide reductase subunit O: TVNIR_0850; [DsrC]-trisulfide reductase subunit P: hmeB_[H] (TVNIR_0849).

## Further reactions
  Adenylyl sulfate => 3'-Phosphoadenylyl sulfate. ATP + Adenylyl sulfate <=> ADP + 3'-Phosphoadenylyl sulfate (R00509, EC 2.7.1.25). Catalysed by bifunctional enzyme CysN/CysC: nodQ_[H].
  Thiosulfate => Sulfate. Thiosulfate + 5 H2O + 8 Ferricytochrome c <=> 2 Sulfate + 8 Ferrocytochrome c + 10 H+ (R10151). Catalysed by L-cysteine S-thiosulfotransferase: TVNIR_3419; L-cysteine S-thiosulfotransferase: TVNIR_3418; S-sulfosulfanyl-L-cysteine sulfohydrolase: yfkN_[H] (TVNIR_3254); sulfur-oxidizing protein SoxY: TVNIR_0077; sulfur-oxidizing protein SoxZ: TVNIR_0076.
  Hydrogen sulfide => Sulfur. Hydrogen sulfide + 2 Ferricytochrome c <=> Sulfur + 2 Ferrocytochrome c + 2 H+ (R09499, EC 1.8.2.3). Catalysed by sulfide dehydrogenase [flavocytochrome c] flavoprotein chain: TVNIR_0256, TVNIR_0551, TVNIR_1543, TVNIR_2750, TVNIR_3790; cytochrome subunit of sulfide dehydrogenase: TVNIR_0257, TVNIR_0552, TVNIR_1542, TVNIR_2749, TVNIR_3789.
  Links Sulfur and Sulfite + Hydrogen sulfide. 4 Sulfur + 4 H2O + Oxygen <=> 2 Hydrogen sulfide + 2 Sulfite (R07365, EC 1.13.11.55). Catalysed by sulfur oxygenase/reductase: TVNIR_1174, TVNIR_2721.

Name of this pathway: Sulfur cycle - Thioalkalivibrio nitratireducens
KEGG pathway tni01320
Class: Pathway map

## Modules complete in this genome
  Sulfur oxidation, SOX system, thiosulfate => sulfate (M00595)
  Dissimilatory sulfate reduction, sulfate => H2S (M00596)
  Sulfide oxidation, sulfide => sulfur (M00985)
